One subsystem of filtered-Reactions.tbl (DriesClose/Validation-PaRMMoSaHN), a genome-scale metabolic model of an organism or community that the file does not name: 33 reactions.

- ATP + CoA + Butyrate → H+ + AMP + PPi + Butyryl-CoA in the cytosol. Butanoate:CoA ligase (AMP-forming) (EC 6.2.1.3), no gene assigned. KEGG R01176; MetaNetX MNXR106852.
- ATP + CoA + Palmitate → H+ + AMP + PPi + Palmitoyl-CoA in the cytosol. Palmitate:CoA ligase (AMP-forming) (EC 6.2.1.3), no gene assigned. KEGG R01280; MetaNetX MNXR99153.
- ATP + CoA + fa1 → AMP + PPi + fa1coa in the cytosol. FACOAL140(ISO) (EC 6.2.1.3), no gene assigned.
- ATP + CoA + fa4 → AMP + PPi + fa4coa in the cytosol. FACOAL150(anteiso) (EC 6.2.1.3), no gene assigned.
- ATP + CoA + fa3 → AMP + PPi + fa3coa in the cytosol. FACOAL150(ISO) (EC 6.2.1.3), no gene assigned.
- ATP + CoA + fa6 → AMP + PPi + fa6coa in the cytosol. FACOAL160(ISO) (EC 6.2.1.3), no gene assigned.
- ATP + CoA + fa12 → AMP + PPi + fa12coa in the cytosol. FACOAL170(anteiso) (EC 6.2.1.3), no gene assigned.
- ATP + CoA + fa11 → AMP + PPi + fa11coa in the cytosol. FACOAL170(ISO) (EC 6.2.1.3), no gene assigned.
- ATP + CoA + Myristic acid → H+ + AMP + PPi + Myristoyl-CoA in the cytosol. acyl-coenzyme A ligase (EC 6.2.1.3), no gene assigned.
- ATP [cytosol] + CoA [cytosol] + H+ [extracellular space] + Decanoate [extracellular space] → 2 H+ [cytosol] + AMP [cytosol] + PPi [cytosol] + Decanoyl-CoA [cytosol]. fatty-acid-CoA ligase (decanoate transport via vectoral Co-A coupling) (EC 6.2.1.3), no gene assigned.
- ATP [cytosol] + CoA [cytosol] + H+ [extracellular space] + ddca [extracellular space] → 2 H+ [cytosol] + AMP [cytosol] + PPi [cytosol] + Lauroyl-CoA [cytosol]. fatty-acid-CoA ligase (dodecanoate transport via vectoral Co-A coupling) (EC 6.2.1.3), no gene assigned.
- ATP [cytosol] + CoA [cytosol] + H+ [extracellular space] + Myristic acid [extracellular space] → 2 H+ [cytosol] + AMP [cytosol] + PPi [cytosol] + Myristoyl-CoA [cytosol]. fatty-acid-CoA ligase (tetradecanoate transport via vectoral Co-A coupling) (EC 6.2.1.3), no gene assigned.
- ATP [cytosol] + CoA [cytosol] + H+ [extracellular space] + tetradecenoate [extracellular space] → H+ [cytosol] + AMP [cytosol] + PPi [cytosol] + Tetradecenoyl-CoA [cytosol]. fatty-acid-CoA ligase (tetradecenoate transport via vectoral Co-A coupling) (EC 6.2.1.3), no gene assigned.
- ATP [cytosol] + CoA [cytosol] + H+ [extracellular space] + Palmitate [extracellular space] → 2 H+ [cytosol] + AMP [cytosol] + PPi [cytosol] + Palmitoyl-CoA [cytosol]. fatty-acid-CoA ligase (hexadecanoate transport via vectoral Co-A coupling) (EC 6.2.1.3), no gene assigned.
- ATP [cytosol] + CoA [cytosol] + H+ [extracellular space] + hexadecenoate [extracellular space] → H+ [cytosol] + AMP [cytosol] + PPi [cytosol] + Hexadecenoyl-CoA [cytosol]. fatty-acid-CoA ligase (hexadecenoate transport via vectoral Co-A coupling) (EC 6.2.1.3), no gene assigned.
- ATP [cytosol] + CoA [cytosol] + H+ [extracellular space] + ocdca [extracellular space] → 2 H+ [cytosol] + AMP [cytosol] + PPi [cytosol] + strcoa [cytosol]. fatty-acid-CoA ligase (octadecanoate transport via vectoral Co-A coupling) (EC 6.2.1.3), no gene assigned.
- ATP [cytosol] + CoA [cytosol] + H+ [extracellular space] + octadecenoate [extracellular space] → H+ [cytosol] + AMP [cytosol] + PPi [cytosol] + Octadecenoyl-CoA [cytosol]. fatty-acid-CoA ligase (octadecenoate transport via vectoral Co-A coupling) (EC 6.2.1.3), no gene assigned.
- ATP [cytosol] + CoA [cytosol] + H+ [extracellular space] + Hexanoate [extracellular space] → 2 H+ [cytosol] + AMP [cytosol] + PPi [cytosol] + Hexanoyl-CoA [cytosol]. fatty-acid-CoA ligase (hexanoate transport via vectoral Co-A coupling) (EC 6.2.1.3), no gene assigned.
- ATP [cytosol] + CoA [cytosol] + H+ [extracellular space] + octanoate [extracellular space] → 2 H+ [cytosol] + AMP [cytosol] + PPi [cytosol] + Octanoyl-CoA [cytosol]. fatty-acid-CoA ligase (octanoate transport via vectoral Co-A coupling) (EC 6.2.1.3), no gene assigned.
- ATP + CoA + octanoate → H+ + AMP + PPi + Octanoyl-CoA in the cytosol. octanoyl-CoA ligase (EC 6.2.1.3), no gene assigned. MetaNetX MNXR99205.
- ATP + CoA + octadecynoate → AMP + PPi + Octadecynoyl-CoA in the cytosol. fatty-acid--CoA ligase (octadecynoate) (EC 6.2.1.3), no gene assigned.
- ATP + CoA + ocdca → H+ + AMP + PPi + strcoa in the cytosol. acyl-coenzyme A ligase (EC 6.2.1.3), no gene assigned. MetaNetX MNXR99164.
- ATP + CoA + ddca → H+ + AMP + PPi + Lauroyl-CoA in the cytosol. acyl-coenzyme A ligase (EC 6.2.1.3), no gene assigned. MetaNetX MNXR120051.
- ATP + CoA + Decanoate → H+ + AMP + PPi + Decanoyl-CoA in the cytosol. fatty-acid--CoA ligase (decanoate), peroxisomal (EC 6.2.1.3), no gene assigned. MetaNetX MNXR118203.
- ATP + CoA + Fatty acid (Iso-C16:1) ⇌ H+ + AMP + PPi + Iso-C16:1 CoA in the cytosol. fatty-acid--CoA ligase (Iso-C16:1) (EC 6.2.1.3), no gene assigned.
- ATP + CoA + Fatty acid (Anteiso-C17:1) ⇌ H+ + AMP + PPi + Anteiso-C17:1 CoA in the cytosol. fatty-acid--CoA ligase (anteiso-C17:1) (EC 6.2.1.3), no gene assigned.
- ATP + CoA + Fatty acid (Iso-C17:1) ⇌ H+ + AMP + PPi + Iso-C17:1 CoA in the cytosol. fatty-acid--CoA ligase (Iso-C17:1) (EC 6.2.1.3), no gene assigned.
- ATP + CoA + fa1 → AMP + PPi + Iso-C14:0 CoA in the cytosol. fatty-acid--CoA ligase (Iso-C14:0) (EC 6.2.1.3), no gene assigned.
- ATP + CoA + fa4 → AMP + PPi + Anteiso-C15:0 CoA in the cytosol. fatty-acid--CoA ligase (anteiso-C15:0) (EC 6.2.1.3), no gene assigned.
- ATP + CoA + fa3 → AMP + PPi + Iso-C15:0 CoA in the cytosol. fatty-acid--CoA ligase (Iso-C15:0) (EC 6.2.1.3), no gene assigned.
- ATP + CoA + fa6 → AMP + PPi + Iso-C16:0 CoA in the cytosol. fatty-acid--CoA ligase (Iso-C16:0) (EC 6.2.1.3), no gene assigned.
- ATP + CoA + fa11 → AMP + PPi + Iso-C17:0 CoA in the cytosol. fatty-acid--CoA ligase (Iso-C17:0) (EC 6.2.1.3), no gene assigned.
- ATP + CoA + Oleate → H+ + AMP + PPi + cis-octadec-9-enoyl-coa in the cytosol. acyl coa transferase (c18:1(c9)) (EC 6.2.1.3), no gene assigned. MetaNetX MNXR122919.

Subsystem: cutin biosynthesis